One subsystem of bin25.fa_assembly.RAST.mdl (vicru93/Community-scale-metabolic-modelling-in-AD), a genome-scale metabolic model of an organism or community that the file does not name: 3 reactions and 2 genes.
The model file names no subsystems; reactions are grouped by the subsystem or pathway that their identifiers have in BiGG, VMH, KEGG or MetaCyc, so a group may be only a fragment of its pathway.

1. acyl-[acyl-carrier-protein] synthetase  (n-C16:1), EC 6.2.1.20
   ATP + ACP + hexadecenoate → PPi + AMP + 2 H+ + Hexadecenoyl-ACP  (cytosol)
   Genes: bin25.fa_assembly.RAST.CDS.2321_mRNA and bin25.fa_assembly.RAST.CDS.2321
   MetaNetX MNXR135718

2. laurate-[acyl-carrier-protein] ligase, EC 6.2.1.20
   ATP + ddca + ACP → PPi + AMP + H+ + Dodecanoyl-ACP  (cytosol)
   Genes: bin25.fa_assembly.RAST.CDS.2321_mRNA and bin25.fa_assembly.RAST.CDS.2321
   MetaNetX MNXR117984

3. acyl-[acyl-carrier-protein] synthetase  (n-C14:1), EC 6.2.1.20
   ATP + ACP + tetradecenoate → PPi + AMP + 2 H+ + Tetradecenoyl-ACP  (cytosol)
   Genes: bin25.fa_assembly.RAST.CDS.2321_mRNA and bin25.fa_assembly.RAST.CDS.2321
   MetaNetX MNXR135716

Subsystem: Cell Envelope Biosynthesis